MegaModel for ASV00289;seqs=86263;samples=412 from 1 members (ModelSEED/MicrobiomeNotebooks): Pyruvate metabolism
Organism: an organism or community that the file does not name
12 reactions and 27 genes.
The model file names no subsystems; reactions are grouped by the subsystem or pathway that their identifiers have in BiGG, VMH, KEGG or MetaCyc, so a group may be only a fragment of its pathway.

reaction | equation | compartment | EC | gene rule | PMID
aldehyde dehydrogenase (aminoacetaldehyde, nad[c]) | Aminoacetaldehyde + Water + Nicotinamide adenine dinucleotide ⇌ Glycine + 2 proton + Nicotinamide adenine dinucleotide - reduced | cytosol | 1.2.1.3 | BBD37_RS10365 or BBD37_RS05860 | -
acetate kinase | Acetate + ATP ⇌ Acetyl phosphate + ADP | cytosol | 2.7.2.1 | BBD37_RS03170 | -
phosphotransacetylase | Acetyl-CoA + hydrogenphosphate ⇌ Acetyl phosphate + Coenzyme A | cytosol | 2.3.1.8 | BBD37_RS03175 | -
Acetyl Coenzyme A Synthetase | Acetate + ATP + Coenzyme A → Acetyl-CoA + AMP + Diphosphate | cytosol | 6.2.1.1 | - | -
acetaldehyde dehydrogenase (acetylating) | Acetaldehyde + Coenzyme A + Nicotinamide adenine dinucleotide ⇌ Acetyl-CoA + proton + Nicotinamide adenine dinucleotide - reduced | cytosol | 1.2.1.10 | BBD37_RS05125 | -
Acetyl-CoA:carbon-dioxide ligase (ADP-forming) | Carboxybiotin-carboxyl-carrier protein + Acetyl-CoA → Holocarboxylase (biotin covalent bound to Lys residue of apoC) + Malonyl-CoA | cytosol | 6.4.1.2 | (BBD37_RS11975 or BBD37_RS02995) and (BBD37_RS02995 or BBD37_RS11970) | -
2-Oxogluterate synthase | Succinyl-CoA + Carbon dioxide + Nicotinamide adenine dinucleotide - reduced → 2-Oxoglutarate + Coenzyme A + Nicotinamide adenine dinucleotide | cytosol | 1.2.4.2, 1.8.1.4, 2.3.1.61 | BBD37_RS10235 | -
alcohol dehydrogenase (ethanol) | Ethanol + Nicotinamide adenine dinucleotide ⇌ Acetaldehyde + proton + Nicotinamide adenine dinucleotide - reduced | cytosol | 1.1.1.1, 1.1.1.71 | BBD37_RS05125 or BBD37_RS06390 or BBD37_RS03445 or BBD37_RS13495 or BBD37_RS04050 or BBD37_RS01085 or BBD37_RS11700 or BBD37_RS13500 or BBD37_RS07715 | -
L-Lactate dehydrogenase, irreversible | 2 Ferricytochrome c + L-lactate → 2 Ferrocytochrome C + 2 proton + Pyruvate | cytosol | - | BBD37_RS05155 | -
pyruvate formate lyase | Coenzyme A + Pyruvate → Acetyl-CoA + Formate | cytosol | 2.3.1.54 | BBD37_RS09440 or BBD37_RS06460 or BBD37_RS09445 or BBD37_RS13170 or BBD37_RS06465 | -
Pyruvate-flavodoxin oxidoreductase, irreversible | Coenzyme A + Oxidized ferredoxin + proton + Pyruvate → Acetyl-CoA + Carbon dioxide + Reduced ferredoxin | cytosol | - | BBD37_RS11665 | -
Oxaloacetate Decarboxylase | proton + Oxaloacetate → Carbon dioxide + Pyruvate | cytosol | 1.1.1.38, 1.1.1.40, 4.1.1.-, 4.1.1.3 | BBD37_RS02975 or BBD37_RS01700 or BBD37_RS08480 | -